Pathway: Biosynthesis of cofactors - Limnohabitans sp. 63ED37-2
KEGG pathway lih01240
Organism: Limnohabitans sp. 63ED37-2 (Prokaryotes > Bacteria > Betaproteobacteria > Limnohabitans)
Projected from a reference pathway through KEGG orthologs, so not all of it need apply to this organism.
Class: Pathway map

## Heme biosynthesis, plants and bacteria, glutamate => heme (module M00121, complete in this genome)
(1) L-Glutamate => L-Glutamyl-tRNA(Glu). tRNA(Glu) + L-Glutamate + ATP <=> L-Glutamyl-tRNA(Glu) + Diphosphate + AMP (R05578, EC 6.1.1.17). Catalysed by glutamyl-tRNA synthetase: gltX (L63ED372_00766).
(2) L-Glutamyl-tRNA(Glu) => (S)-4-Amino-5-oxopentanoate. L-Glutamyl-tRNA(Glu) + NADPH + H+ <=> (S)-4-Amino-5-oxopentanoate + tRNA(Glu) + NADP+ (R04109, EC 1.2.1.70). Catalysed by glutamyl-tRNA reductase: hemA (L63ED372_02539).
(3) (S)-4-Amino-5-oxopentanoate => 5-Aminolevulinate. 5-Aminolevulinate <=> (S)-4-Amino-5-oxopentanoate (R02272, EC 5.4.3.8). Catalysed by glutamate-1-semialdehyde 2,1-aminomutase: hemL_1 (L63ED372_02093), hemL_2 (L63ED372_02198).
(4) 5-Aminolevulinate => Porphobilinogen. 2 5-Aminolevulinate <=> Porphobilinogen + 2 H2O (R00036, EC 4.2.1.24). Catalysed by porphobilinogen synthase: hemB (L63ED372_02851).
(5) Porphobilinogen => Hydroxymethylbilane. 4 Porphobilinogen + H2O <=> Hydroxymethylbilane + 4 Ammonia (R00084, EC 2.5.1.61). Catalysed by hydroxymethylbilane synthase: hemC (L63ED372_00800).
(6) Hydroxymethylbilane => Uroporphyrinogen III. Hydroxymethylbilane <=> Uroporphyrinogen III + H2O (R03165, EC 4.2.1.75). Catalysed by uroporphyrinogen-III synthase: hemD (L63ED372_00801).
(7) Uroporphyrinogen III => Coproporphyrinogen III. Uroporphyrinogen III <=> Coproporphyrinogen III + 4 CO2 (R03197, EC 4.1.1.37). Catalysed by uroporphyrinogen decarboxylase: hemE_1 (L63ED372_00024), hemE_2 (L63ED372_00683).
(8) Coproporphyrinogen III => Protoporphyrinogen IX. Coproporphyrinogen III + Oxygen <=> Protoporphyrinogen IX + 2 CO2 + 2 H2O (R03220, EC 1.3.3.3). Catalysed by coproporphyrinogen III oxidase: hemF (L63ED372_01496). Alternatively: Coproporphyrinogen III + 2 S-Adenosyl-L-methionine <=> Protoporphyrinogen IX + 2 CO2 + 2 L-Methionine + 2 5'-Deoxyadenosine (R06895, EC 1.3.98.3). Catalysed by oxygen-independent coproporphyrinogen III oxidase: hemN_2 (L63ED372_01595).
(9) Protoporphyrinogen IX => Protoporphyrin. Protoporphyrinogen IX + 3 Acceptor <=> Protoporphyrin + 3 Reduced acceptor (R12605, EC 1.3.99.-). Catalysed by protoporphyrinogen IX oxidase: L63ED372_02850.
(10) Protoporphyrin => Heme. Protoporphyrin + Fe2+ <=> Heme + 2 H+ (R00310, EC 4.98.1.1). Catalysed by protoporphyrin/coproporphyrin ferrochelatase: hemH (L63ED372_01023).

## Riboflavin biosynthesis, plants and bacteria, GTP => riboflavin/FMN/FAD (module M00125, complete in this genome)
(1) GTP => 2,5-Diamino-6-(5-phospho-D-ribosylamino)pyrimidin-4(3H)-one. GTP + 4 H2O <=> Formate + 2,5-Diamino-6-(5-phospho-D-ribosylamino)pyrimidin-4(3H)-one + 2 Orthophosphate (R00425, EC 3.5.4.25). Catalysed by 3,4-dihydroxy 2-butanone 4-phosphate synthase / GTP cyclohydrolase II: ribBA (L63ED372_01565).
(2) 2,5-Diamino-6-(5-phospho-D-ribosylamino)pyrimidin-4(3H)-one => 5-Amino-6-(5'-phosphoribosylamino)uracil. 2,5-Diamino-6-(5-phospho-D-ribosylamino)pyrimidin-4(3H)-one + H2O <=> 5-Amino-6-(5'-phosphoribosylamino)uracil + Ammonia (R03459, EC 3.5.4.26). Catalysed by diaminohydroxyphosphoribosylaminopyrimidine deaminase / 5-amino-6-(5-phosphoribosylamino)uracil reductase: ribD (L63ED372_01650).
(3) 5-Amino-6-(5'-phosphoribosylamino)uracil => 5-Amino-6-(5'-phospho-D-ribitylamino)uracil. 5-Amino-6-(5'-phospho-D-ribitylamino)uracil + NADP+ <=> 5-Amino-6-(5'-phosphoribosylamino)uracil + NADPH + H+ (R03458, EC 1.1.1.193). Catalysed by diaminohydroxyphosphoribosylaminopyrimidine deaminase / 5-amino-6-(5-phosphoribosylamino)uracil reductase: ribD.
(4) 5-Amino-6-(5'-phospho-D-ribitylamino)uracil => 5-Amino-6-(1-D-ribitylamino)uracil. 5-Amino-6-(5'-phospho-D-ribitylamino)uracil + H2O <=> 5-Amino-6-(1-D-ribitylamino)uracil + Orthophosphate (R07280, EC 3.1.3.104). Catalysed by FMN hydrolase / 5-amino-6-(5-phospho-D-ribitylamino)uracil phosphatase: yigB (L63ED372_01024).
(5) New starting compound: D-Ribulose 5-phosphate => L-3,4-Dihydroxybutan-2-one 4-phosphate. D-Ribulose 5-phosphate <=> L-3,4-Dihydroxybutan-2-one 4-phosphate + Formate (R07281, EC 4.1.99.12). Catalysed by 3,4-dihydroxy 2-butanone 4-phosphate synthase / GTP cyclohydrolase II: ribBA.
(6) 5-Amino-6-(1-D-ribitylamino)uracil + L-3,4-Dihydroxybutan-2-one 4-phosphate => 6,7-Dimethyl-8-(D-ribityl)lumazine. 5-Amino-6-(1-D-ribitylamino)uracil + L-3,4-Dihydroxybutan-2-one 4-phosphate <=> 6,7-Dimethyl-8-(D-ribityl)lumazine + 2 H2O + Orthophosphate (R04457, EC 2.5.1.78). Catalysed by 6,7-dimethyl-8-ribityllumazine synthase: ribH (L63ED372_01566).
(7) 6,7-Dimethyl-8-(D-ribityl)lumazine => Riboflavin. 2 6,7-Dimethyl-8-(D-ribityl)lumazine <=> Riboflavin + 5-Amino-6-(1-D-ribitylamino)uracil (R00066, EC 2.5.1.9). Catalysed by riboflavin synthase: ribE (L63ED372_01564).
(8) Riboflavin => FMN. ATP + Riboflavin <=> ADP + FMN (R00549, EC 2.7.1.26). Catalysed by riboflavin kinase / FMN adenylyltransferase: ribF (L63ED372_02390).
(9) FMN => FAD. ATP + FMN <=> Diphosphate + FAD (R00161, EC 2.7.7.2). Catalysed by riboflavin kinase / FMN adenylyltransferase: ribF.

## Tetrahydrofolate biosynthesis, GTP => THF (module M00126, complete in this genome)
(1) GTP => Formamidopyrimidine nucleoside triphosphate. GTP + H2O <=> Formamidopyrimidine nucleoside triphosphate (R00428, EC 3.5.4.16). Catalysed by GTP cyclohydrolase IA: folE (L63ED372_02514).
(2) Formamidopyrimidine nucleoside triphosphate => 2,5-Diaminopyrimidine nucleoside triphosphate. Formamidopyrimidine nucleoside triphosphate + H2O <=> 2,5-Diaminopyrimidine nucleoside triphosphate + Formate (R05046, EC 3.5.4.16). Catalysed by GTP cyclohydrolase IA: folE.
(3) 2,5-Diaminopyrimidine nucleoside triphosphate <=> 2,5-Diamino-6-(5'-triphosphoryl-3',4'-trihydroxy-2'-oxopentyl)-amino-4-oxopyrimidine (R05048, EC 3.5.4.16). Catalysed by GTP cyclohydrolase IA: folE.
(4) 2,5-Diamino-6-(5'-triphosphoryl-3',4'-trihydroxy-2'-oxopentyl)-amino-4-oxopyrimidine => 7,8-Dihydroneopterin 3'-triphosphate. 7,8-Dihydroneopterin 3'-triphosphate + H2O <=> 2,5-Diamino-6-(5'-triphosphoryl-3',4'-trihydroxy-2'-oxopentyl)-amino-4-oxopyrimidine (R04639, EC 3.5.4.16). Catalysed by GTP cyclohydrolase IA: folE.
(5) 7,8-Dihydroneopterin 3'-triphosphate => Dihydroneopterin phosphate. 7,8-Dihydroneopterin 3'-triphosphate + H2O <=> Dihydroneopterin phosphate + Diphosphate (R04638, EC 3.6.1.67). Catalysed by dihydroneopterin triphosphate diphosphatase: nudB (L63ED372_02517).
(6) Dihydroneopterin phosphate => 7,8-Dihydroneopterin. Reaction R04621. No gene is listed for this step.
- Alternative to steps 5-6: 7,8-Dihydroneopterin 3'-triphosphate => 7,8-Dihydroneopterin. 7,8-Dihydroneopterin 3'-triphosphate + 3 H2O <=> 7,8-Dihydroneopterin + 3 Orthophosphate (R04620, EC 3.1.3.1). Catalysed by alkaline phosphatase D: pld (L63ED372_02106), phoD (L63ED372_02952).
(7) 7,8-Dihydroneopterin => 6-(Hydroxymethyl)-7,8-dihydropterin. 7,8-Dihydroneopterin <=> Glycolaldehyde + 6-(Hydroxymethyl)-7,8-dihydropterin (R03504, EC 4.1.2.25). Catalysed by 7,8-dihydroneopterin aldolase/epimerase/oxygenase: L63ED372_00356, folB (L63ED372_00357).
(8) 6-(Hydroxymethyl)-7,8-dihydropterin => 6-Hydroxymethyl-7,8-dihydropterin diphosphate. ATP + 6-(Hydroxymethyl)-7,8-dihydropterin <=> AMP + 6-Hydroxymethyl-7,8-dihydropterin diphosphate (R03503, EC 2.7.6.3). Catalysed by 2-amino-4-hydroxy-6-hydroxymethyldihydropteridine diphosphokinase: folK (L63ED372_01885).
(9) From the product of step 7: 6-(Hydroxymethyl)-7,8-dihydropterin => Dihydropteroate. 6-(Hydroxymethyl)-7,8-dihydropterin + 4-Aminobenzoate <=> Dihydropteroate + H2O (R03066, EC 2.5.1.15). Catalysed by dihydropteroate synthase: folP (L63ED372_01537).
(10) From the product of step 8: 6-Hydroxymethyl-7,8-dihydropterin diphosphate => Dihydropteroate. 6-Hydroxymethyl-7,8-dihydropterin diphosphate + 4-Aminobenzoate <=> Diphosphate + Dihydropteroate (R03067, EC 2.5.1.15). Catalysed by dihydropteroate synthase: folP.
(11) Dihydropteroate => Dihydrofolate. ATP + Dihydropteroate + L-Glutamate <=> ADP + Orthophosphate + Dihydrofolate (R02237, EC 6.3.2.12, 6.3.2.17). Catalysed by dihydrofolate synthase / folylpolyglutamate synthase: folC (L63ED372_00761).
(12) Dihydrofolate <=> Tetrahydrofolate. Tetrahydrofolate + NAD+ <=> Dihydrofolate + NADH + H+ (R00936, EC 1.5.1.3). Catalysed by dihydrofolate reductase: folA (L63ED372_01427). Alternatively: Tetrahydrofolate + NADP+ <=> Dihydrofolate + NADPH + H+ (R00939, EC 1.5.1.3). Catalysed by dihydrofolate reductase: folA.

## Pyrimidine ribonucleotide biosynthesis, UMP => UDP/UTP,CDP/CTP (module M00052, complete in this genome)
(1) UMP <=> UDP. ATP + UMP <=> ADP + UDP (R00158, EC 2.7.4.22). Catalysed by uridylate kinase: pyrH (L63ED372_01555).
(2) UDP <=> UTP. ATP + UDP <=> ADP + UTP (R00156, EC 2.7.4.6). Catalysed by nucleoside-diphosphate kinase: ndk (L63ED372_01251).
(3) UTP => CTP. ATP + UTP + Ammonia <=> ADP + Orthophosphate + CTP (R00571, EC 6.3.4.2). Catalysed by CTP synthase: pyrG (L63ED372_01451). Alternatively: ATP + UTP + L-Glutamine + H2O <=> ADP + Orthophosphate + CTP + L-Glutamate (R00573, EC 6.3.4.2). Catalysed by CTP synthase: pyrG.
(4) CTP <=> CDP. ATP + CDP <=> ADP + CTP (R00570, EC 2.7.4.6). Catalysed by nucleoside-diphosphate kinase: ndk.

## Coenzyme A biosynthesis, pantothenate => CoA (module M00120, complete in this genome)
(1) Pantothenate => D-4'-Phosphopantothenate. ATP + Pantothenate <=> ADP + D-4'-Phosphopantothenate (R03018, EC 2.7.1.33). Catalysed by type III pantothenate kinase: coaX (L63ED372_00098).
(2) D-4'-Phosphopantothenate => (R)-4'-Phosphopantothenoyl-L-cysteine. CTP + D-4'-Phosphopantothenate + L-Cysteine <=> CMP + Diphosphate + (R)-4'-Phosphopantothenoyl-L-cysteine (R04231, EC 6.3.2.5). Catalysed by phosphopantothenoylcysteine decarboxylase / phosphopantothenate---cysteine ligase: coaBC (L63ED372_01450).
(3) (R)-4'-Phosphopantothenoyl-L-cysteine => Pantetheine 4'-phosphate. (R)-4'-Phosphopantothenoyl-L-cysteine <=> Pantetheine 4'-phosphate + CO2 (R03269, EC 4.1.1.36). Catalysed by phosphopantothenoylcysteine decarboxylase / phosphopantothenate---cysteine ligase: coaBC.
(4) Pantetheine 4'-phosphate => Dephospho-CoA. ATP + Pantetheine 4'-phosphate <=> Diphosphate + Dephospho-CoA (R03035, EC 2.7.7.3). Catalysed by pantetheine-phosphate adenylyltransferase: coaD (L63ED372_02411).
(5) Dephospho-CoA => CoA. ATP + Dephospho-CoA <=> ADP + CoA (R00130, EC 2.7.1.24). Catalysed by dephospho-CoA kinase: coaE (L63ED372_02558).

## Molybdenum cofactor biosynthesis, GTP => molybdenum cofactor (module M00880, complete in this genome)
(1) GTP => (8S)-3',8-Cyclo-7,8-dihydroguanosine 5'-triphosphate. GTP + S-Adenosyl-L-methionine + Reduced acceptor <=> (8S)-3',8-Cyclo-7,8-dihydroguanosine 5'-triphosphate + 5'-Deoxyadenosine + L-Methionine + Acceptor (R09394, EC 4.1.99.22). Catalysed by GTP 3',8-cyclase: moaA (L63ED372_02016).
(2) (8S)-3',8-Cyclo-7,8-dihydroguanosine 5'-triphosphate => Precursor Z. (8S)-3',8-Cyclo-7,8-dihydroguanosine 5'-triphosphate + H2O <=> Precursor Z + Diphosphate (R11372, EC 4.6.1.17). Catalysed by cyclic pyranopterin monophosphate synthase: moaC (L63ED372_00214).
(3) Precursor Z => Molybdopterin. Precursor Z + 2 Thiocarboxy-[sulfur-carrier protein] <=> Molybdopterin + 2 Sulfur-carrier protein (R09395, EC 2.8.1.12). Catalysed by molybdopterin synthase catalytic subunit: moaE (L63ED372_01519).
(4) Molybdopterin => Adenylated molybdopterin. ATP + Molybdopterin <=> Diphosphate + Adenylated molybdopterin (R09726, EC 2.7.7.75). Catalysed by molybdopterin adenylyltransferase: mog (L63ED372_01102).
(5) Adenylated molybdopterin => Molybdoenzyme molybdenum cofactor. Adenylated molybdopterin + Molybdate <=> Molybdoenzyme molybdenum cofactor + AMP + H2O (R09735, EC 2.10.1.1). Catalysed by molybdopterin molybdotransferase: moeA_1 (L63ED372_01521), moeA_2 (L63ED372_02018).

## Adenine ribonucleotide biosynthesis, IMP => ADP,ATP (module M00049, complete in this genome)
(1) IMP => N6-(1,2-Dicarboxyethyl)-AMP. GTP + IMP + L-Aspartate <=> GDP + Orthophosphate + N6-(1,2-Dicarboxyethyl)-AMP (R01135, EC 6.3.4.4). Catalysed by adenylosuccinate synthase: purA (L63ED372_01265).
(2) N6-(1,2-Dicarboxyethyl)-AMP => AMP. N6-(1,2-Dicarboxyethyl)-AMP <=> Fumarate + AMP (R01083, EC 4.3.2.2). Catalysed by adenylosuccinate lyase: purB (L63ED372_03041).
(3) AMP => ADP. ATP + AMP <=> 2 ADP (R00127, EC 2.7.4.3). Catalysed by adenylate kinase: adk (L63ED372_01664).
(4) ADP => ATP. ATP + NDP <=> ADP + Nucleoside triphosphate (R00331, EC 2.7.4.6). Catalysed by nucleoside-diphosphate kinase: ndk.

## Lipoic acid biosynthesis, plants and bacteria, octanoyl-ACP => dihydrolipoyl-E2/H (module M00881, complete in this genome)
(1) Octanoyl-[acp] => [Lipoyl-carrier protein E2]-N6-octanoyl-L-lysine. Octanoyl-[acp] + Lipoyl-carrier protein E2 <=> [Lipoyl-carrier protein E2]-N6-octanoyl-L-lysine + Acyl-carrier protein (R12427, EC 2.3.1.181). Catalysed by lipoyl(octanoyl) transferase: lipB (L63ED372_02814).
(2) [Lipoyl-carrier protein E2]-N6-octanoyl-L-lysine => Enzyme N6-(dihydrolipoyl)lysine. [Lipoyl-carrier protein E2]-N6-octanoyl-L-lysine + [Fe-S] cluster scaffold protein carrying a [4Fe-4S]2+ cluster + 2 S-Adenosyl-L-methionine + 2 Reduced [2Fe-2S] ferredoxin + 8 H+ <=> Enzyme N6-(dihydrolipoyl)lysine + [Fe-S] cluster scaffold protein + 2 Hydrogen sulfide + 4 Fe2+ + 2 L-Methionine + 2 5'-Deoxyadenosine + 2 Oxidized [2Fe-2S] ferredoxin (R12423, EC 2.8.1.8). Catalysed by lipoyl synthase: lipA (L63ED372_02815).
(3) From the substrate of step 1: Octanoyl-[acp] => [Glycine cleavage system H]-N6-octanoyl-L-lysine. Octanoyl-[acp] + Glycine cleavage system H <=> [Glycine cleavage system H]-N6-octanoyl-L-lysine + Acyl-carrier protein (R12428, EC 2.3.1.181). Catalysed by lipoyl(octanoyl) transferase: lipB.
(4) [Glycine cleavage system H]-N6-octanoyl-L-lysine => Dihydrolipoylprotein. [Glycine cleavage system H]-N6-octanoyl-L-lysine + [Fe-S] cluster scaffold protein carrying a [4Fe-4S]2+ cluster + 2 S-Adenosyl-L-methionine + 2 Reduced [2Fe-2S] ferredoxin + 8 H+ <=> Dihydrolipoylprotein + [Fe-S] cluster scaffold protein + 2 Hydrogen sulfide + 4 Fe2+ + 2 L-Methionine + 2 5'-Deoxyadenosine + 2 Oxidized [2Fe-2S] ferredoxin (R12424, EC 2.8.1.8). Catalysed by lipoyl synthase: lipA.

## Glutathione biosynthesis, glutamate => glutathione (module M00118, complete in this genome)
(1) L-Glutamate => gamma-L-Glutamyl-L-cysteine. ATP + L-Glutamate + L-Cysteine <=> ADP + Orthophosphate + gamma-L-Glutamyl-L-cysteine (R00894, EC 6.3.2.2). Catalysed by glutamate---cysteine ligase: L63ED372_02264.
(2) gamma-L-Glutamyl-L-cysteine => Glutathione. ATP + gamma-L-Glutamyl-L-cysteine + Glycine <=> ADP + Orthophosphate + Glutathione (R00497, EC 6.3.2.3). Catalysed by glutathione synthase: gshB (L63ED372_00082).

## Pimeloyl-ACP biosynthesis, BioC-BioH pathway, malonyl-ACP => pimeloyl-ACP (module M00572, partly present)
(1) Malonyl-[acyl-carrier protein] => Malonyl-[acp] methyl ester. S-Adenosyl-L-methionine + Malonyl-[acyl-carrier protein] <=> S-Adenosyl-L-homocysteine + Malonyl-[acp] methyl ester (R09543, EC 2.1.1.197). Catalysed by malonyl-CoA O-methyltransferase: L63ED372_02433.
(2) Malonyl-[acp] methyl ester => 3-Ketoglutaryl-[acp] methyl ester. Malonyl-[acp] methyl ester + Malonyl-[acyl-carrier protein] <=> 3-Ketoglutaryl-[acp] methyl ester + CO2 + Acyl-carrier protein (R10115, EC 2.3.1.179). Catalysed by 3-oxoacyl-[acyl-carrier-protein] synthase II: fabF (L63ED372_00819).
(3) 3-Ketoglutaryl-[acp] methyl ester => 3-Hydroxyglutaryl-[acp] methyl ester. 3-Ketoglutaryl-[acp] methyl ester + NADPH + H+ <=> 3-Hydroxyglutaryl-[acp] methyl ester + NADP+ (R10116, EC 1.1.1.100). Catalysed by 3-oxoacyl-[acyl-carrier protein] reductase: fabG_1 (L63ED372_00817), fabG_5 (L63ED372_02293), fabG_6 (L63ED372_02398), fabG_10 (L63ED372_02973).
(4) 3-Hydroxyglutaryl-[acp] methyl ester => Enoylglutaryl-[acp] methyl ester. 3-Hydroxyglutaryl-[acp] methyl ester <=> Enoylglutaryl-[acp] methyl ester + H2O (R10117, EC 4.2.1.59). Catalysed by 3-hydroxyacyl-[acyl-carrier-protein] dehydratase: fabZ (L63ED372_01548).
(5) Enoylglutaryl-[acp] methyl ester => Glutaryl-[acp] methyl ester. Enoylglutaryl-[acp] methyl ester + NADPH + H+ <=> Glutaryl-[acp] methyl ester + NADP+ (R10118, EC 1.3.1.10). Catalysed by enoyl-[acyl-carrier protein] reductase I: fabI (L63ED372_01343).
(6) Glutaryl-[acp] methyl ester => 3-Ketopimeloyl-[acp] methyl ester. Glutaryl-[acp] methyl ester + Malonyl-[acyl-carrier protein] <=> 3-Ketopimeloyl-[acp] methyl ester + CO2 + Acyl-carrier protein (R10119, EC 2.3.1.179). Catalysed by 3-oxoacyl-[acyl-carrier-protein] synthase II: fabF.
(7) 3-Ketopimeloyl-[acp] methyl ester => 3-Hydroxypimeloyl-[acp] methyl ester. 3-Ketopimeloyl-[acp] methyl ester + NADPH + H+ <=> 3-Hydroxypimeloyl-[acp] methyl ester + NADP+ (R10120, EC 1.1.1.100). Catalysed by 3-oxoacyl-[acyl-carrier protein] reductase: fabG_1, fabG_5, fabG_6, fabG_10.
(8) 3-Hydroxypimeloyl-[acp] methyl ester => Enoylpimeloyl-[acp] methyl ester. 3-Hydroxypimeloyl-[acp] methyl ester <=> Enoylpimeloyl-[acp] methyl ester + H2O (R10121, EC 4.2.1.59). Catalysed by 3-hydroxyacyl-[acyl-carrier-protein] dehydratase: fabZ.
(9) Enoylpimeloyl-[acp] methyl ester => Pimeloyl-[acyl-carrier protein] methyl ester. Enoylpimeloyl-[acp] methyl ester + NADPH + H+ <=> Pimeloyl-[acyl-carrier protein] methyl ester + NADP+ (R10122, EC 1.3.1.10). Catalysed by enoyl-[acyl-carrier protein] reductase I: fabI.
(10) Pimeloyl-[acyl-carrier protein] methyl ester => Pimeloyl-[acyl-carrier protein]. Reaction R09725. No gene is listed for this step.

## De novo pyrimidine biosynthesis, glutamine (+ PRPP) => UMP (module M00051, partly present)
(1) L-Glutamine => Carbamoyl phosphate. 2 ATP + L-Glutamine + HCO3- + H2O <=> 2 ADP + Orthophosphate + L-Glutamate + Carbamoyl phosphate (R00575, EC 6.3.5.5). Catalysed by carbamoyl-phosphate synthase large subunit: L63ED372_00128, carB (L63ED372_01542); carbamoyl-phosphate synthase small subunit: carA (L63ED372_01543).
(2) Carbamoyl phosphate => N-Carbamoyl-L-aspartate. Carbamoyl phosphate + L-Aspartate <=> Orthophosphate + N-Carbamoyl-L-aspartate (R01397, EC 2.1.3.2). Catalysed by aspartate carbamoyltransferase catalytic subunit: pyrB (L63ED372_02191).
(3) N-Carbamoyl-L-aspartate => (S)-Dihydroorotate. (S)-Dihydroorotate + H2O <=> N-Carbamoyl-L-aspartate (R01993, EC 3.5.2.3). Catalysed by dihydroorotase: pyrC_1 (L63ED372_00350), pyrC_2 (L63ED372_02190).
(4) (S)-Dihydroorotate => Orotate. (S)-Dihydroorotate + Quinone <=> Orotate + Hydroquinone (R01868, EC 1.3.5.2). Catalysed by dihydroorotate dehydrogenase: pyrD (L63ED372_01652).
(5) Orotate + 5-Phospho-alpha-D-ribose 1-diphosphate => Orotidine 5'-phosphate. Orotidine 5'-phosphate + Diphosphate <=> Orotate + 5-Phospho-alpha-D-ribose 1-diphosphate (R01870, EC 2.4.2.10). Catalysed by orotate phosphoribosyltransferase: pyrE_2 (L63ED372_02793).
(6) Orotidine 5'-phosphate => UMP. Orotidine 5'-phosphate <=> UMP + CO2 (R00965, EC 4.1.1.23). Catalysed by orotidine-5'-phosphate decarboxylase: L63ED372_02310.

## Ubiquinone biosynthesis, prokaryotes, chorismate (+ polyprenyl-PP) => ubiquinol (module M00117, partly present)
(1) Chorismate <=> 4-Hydroxybenzoate. Reaction R01302. No gene is listed for this step.
(2) 4-Hydroxybenzoate + all-trans-Polyprenyl diphosphate => 4-Hydroxy-3-polyprenylbenzoate. all-trans-Polyprenyl diphosphate + 4-Hydroxybenzoate <=> 4-Hydroxy-3-polyprenylbenzoate + Diphosphate (R05000, EC 2.5.1.39). Catalysed by 4-hydroxybenzoate polyprenyltransferase: ubiA (L63ED372_03076).
(3) 4-Hydroxy-3-polyprenylbenzoate => 2-Polyprenylphenol. Reaction R04985. No gene is listed for this step.
(4) 2-Polyprenylphenol => 2-Polyprenyl-6-hydroxyphenol. Reaction R08768. No gene is listed for this step.
(5) 2-Polyprenyl-6-hydroxyphenol => 2-Polyprenyl-6-methoxyphenol. 2-Polyprenyl-6-hydroxyphenol + S-Adenosyl-L-methionine <=> 2-Polyprenyl-6-methoxyphenol + S-Adenosyl-L-homocysteine (R08769, EC 2.1.1.222). Catalysed by 2-polyprenyl-6-hydroxyphenyl methylase / 3-demethylubiquinone-9 3-methyltransferase: ubiG (L63ED372_00856).
(6) 2-Polyprenyl-6-methoxyphenol => 2-Methoxy-6-all-trans-polyprenyl-1,4-benzoquinol. Reaction R12658. No gene is listed for this step.
(7) 2-Methoxy-6-all-trans-polyprenyl-1,4-benzoquinol => 5-Methoxy-2-methyl-3-(all-trans-polyprenyl)benzene-1,4-diol. S-Adenosyl-L-methionine + 2-Methoxy-6-all-trans-polyprenyl-1,4-benzoquinol <=> S-Adenosyl-L-homocysteine + 5-Methoxy-2-methyl-3-(all-trans-polyprenyl)benzene-1,4-diol (R09737, EC 2.1.1.201). Catalysed by demethylmenaquinone methyltransferase / 2-methoxy-6-polyprenyl-1,4-benzoquinol methylase: ubiE (L63ED372_02530).
(8) 5-Methoxy-2-methyl-3-(all-trans-polyprenyl)benzene-1,4-diol => 3-Demethylubiquinol. 5-Methoxy-2-methyl-3-(all-trans-polyprenyl)benzene-1,4-diol + Reduced acceptor + Oxygen <=> 3-Demethylubiquinol + Acceptor + H2O (R12067, EC 1.14.99.60). Catalysed by 3-demethoxyubiquinol 3-hydroxylase: coq7_1 (L63ED372_00267), coq7_2 (L63ED372_00529).
(9) 3-Demethylubiquinol => Ubiquinol. S-Adenosyl-L-methionine + 3-Demethylubiquinol <=> S-Adenosyl-L-homocysteine + Ubiquinol (R12657, EC 2.1.1.64). Catalysed by 2-polyprenyl-6-hydroxyphenyl methylase / 3-demethylubiquinone-9 3-methyltransferase: ubiG.

## Pyridoxal phosphate biosynthesis, erythrose-4P => pyridoxal-P (module M00124, partly present)
(1) D-Erythrose 4-phosphate <=> 4-Phospho-D-erythronate. Reaction R01825. No gene is listed for this step.
(2) 4-Phospho-D-erythronate <=> 2-Oxo-3-hydroxy-4-phosphobutanoate. Reaction R04210. No gene is listed for this step.
(3) 2-Oxo-3-hydroxy-4-phosphobutanoate <=> O-Phospho-4-hydroxy-L-threonine. O-Phospho-4-hydroxy-L-threonine + 2-Oxoglutarate <=> 2-Oxo-3-hydroxy-4-phosphobutanoate + L-Glutamate (R05085, EC 2.6.1.52). Catalysed by phosphoserine aminotransferase: serC_1 (L63ED372_00853), serC_2 (L63ED372_00900).
(4) O-Phospho-4-hydroxy-L-threonine => 2-Amino-3-oxo-4-phosphonooxybutyrate. O-Phospho-4-hydroxy-L-threonine + NAD+ <=> 2-Amino-3-oxo-4-phosphonooxybutyrate + NADH + H+ (R05681, EC 1.1.1.262). Catalysed by 4-hydroxythreonine-4-phosphate dehydrogenase: pdxA2_1 (L63ED372_01116), pdxA2_2 (L63ED372_02573).
(5) 2-Amino-3-oxo-4-phosphonooxybutyrate => 3-Amino-2-oxopropyl phosphate. 2-Amino-3-oxo-4-phosphonooxybutyrate <=> 3-Amino-2-oxopropyl phosphate + CO2 (R07406, EC 1.1.1.262). Catalysed by 4-hydroxythreonine-4-phosphate dehydrogenase: pdxA2_1, pdxA2_2.
(6) 3-Amino-2-oxopropyl phosphate => Pyridoxine phosphate. 3-Amino-2-oxopropyl phosphate + 1-Deoxy-D-xylulose 5-phosphate <=> Pyridoxine phosphate + Orthophosphate + 2 H2O (R05838, EC 2.6.99.2). Catalysed by pyridoxine 5-phosphate synthase: pdxJ (L63ED372_00827).
(7) Pyridoxine phosphate => Pyridoxal phosphate. Pyridoxine phosphate + Oxygen <=> Hydrogen peroxide + Pyridoxal phosphate (R00278, EC 1.4.3.5). Catalysed by pyridoxamine 5'-phosphate oxidase: pdxH (L63ED372_00908), L63ED372_01129.

## NAD biosynthesis, tryptophan => quinolinate => NAD (module M00912, partly present)
(1) L-Tryptophan => L-Formylkynurenine. L-Tryptophan + Oxygen <=> L-Formylkynurenine (R00678, EC 1.13.11.11). Catalysed by tryptophan 2,3-dioxygenase: kynA (L63ED372_01900).
(2) L-Formylkynurenine => L-Kynurenine. L-Formylkynurenine + H2O <=> Formate + L-Kynurenine (R01959, EC 3.5.1.9). Catalysed by arylformamidase: nlhH_3 (L63ED372_02081); arylformamidase: kynB (L63ED372_01898).
(3) L-Kynurenine => 3-Hydroxy-L-kynurenine. Reaction R01960. No gene is listed for this step.
(4) 3-Hydroxy-L-kynurenine => 3-Hydroxyanthranilate. 3-Hydroxy-L-kynurenine + H2O <=> 3-Hydroxyanthranilate + L-Alanine (R02668, EC 3.7.1.3). Catalysed by kynureninase: kynU (L63ED372_01899).
(5) 3-Hydroxyanthranilate => 2-Amino-3-carboxymuconate semialdehyde. Reaction R02665. No gene is listed for this step.
(6) 2-Amino-3-carboxymuconate semialdehyde => Quinolinate. Quinolinate + H2O <=> 2-Amino-3-carboxymuconate semialdehyde (R04293). Non-enzymatic.
(7) Quinolinate => Nicotinate D-ribonucleotide. Reaction R03348. No gene is listed for this step.
(8) Nicotinate D-ribonucleotide => Deamino-NAD+. ATP + Nicotinate D-ribonucleotide <=> Diphosphate + Deamino-NAD+ (R03005, EC 2.7.7.18). Catalysed by nicotinate-nucleotide adenylyltransferase: nadD (L63ED372_01495).
(9) Deamino-NAD+ => NAD+. ATP + Deamino-NAD+ + L-Glutamine + H2O <=> AMP + Diphosphate + NAD+ + L-Glutamate (R00257, EC 6.3.5.1). Catalysed by NAD+ synthase (glutamine-hydrolysing): nadE (L63ED372_02012).

## C1-unit interconversion, prokaryotes (module M00140, partly present)
(1) Tetrahydrofolate => 5,10-Methylenetetrahydrofolate. 5,10-Methylenetetrahydrofolate + Glycine + H2O <=> Tetrahydrofolate + L-Serine (R00945, EC 2.1.2.1). Catalysed by glycine hydroxymethyltransferase: glyA2 (L63ED372_01643).
(2) 5,10-Methylenetetrahydrofolate <=> 5,10-Methenyltetrahydrofolate. 5,10-Methylenetetrahydrofolate + NADP+ <=> 5,10-Methenyltetrahydrofolate + NADPH (R01220, EC 1.5.1.5). Catalysed by methylenetetrahydrofolate dehydrogenase (NADP+) / methenyltetrahydrofolate cyclohydrolase: folD (L63ED372_01191).
(3) 5,10-Methenyltetrahydrofolate <=> 10-Formyltetrahydrofolate. 5,10-Methenyltetrahydrofolate + H2O <=> 10-Formyltetrahydrofolate + H+ (R01655, EC 3.5.4.9). Catalysed by methylenetetrahydrofolate dehydrogenase (NADP+) / methenyltetrahydrofolate cyclohydrolase: folD.
(4) 10-Formyltetrahydrofolate => Tetrahydrofolate. Reaction R00943. No gene is listed for this step.

## Further reactions
- Uroporphyrinogen III => Precorrin 2. 2 S-Adenosyl-L-methionine + Uroporphyrinogen III <=> 2 S-Adenosyl-L-homocysteine + Precorrin 2 (R03194, EC 2.1.1.107). Catalysed by uroporphyrin-III C-methyltransferase: sumT (L63ED372_01110).
- Sirohydrochlorin => Cobalt-sirohydrochlorin. Sirohydrochlorin + Cobalt ion <=> Cobalt-sirohydrochlorin + 2 H+ (R05807, EC 4.99.1.3). Catalysed by sirohydrochlorin cobaltochelatase: sirB (L63ED372_01334).
- 4-Amino-2-methyl-5-(phosphooxymethyl)pyrimidine => 4-Amino-5-hydroxymethyl-2-methylpyrimidine diphosphate. ATP + 4-Amino-2-methyl-5-(phosphooxymethyl)pyrimidine <=> ADP + 4-Amino-5-hydroxymethyl-2-methylpyrimidine diphosphate (R04509, EC 2.7.4.7). Catalysed by hydroxymethylpyrimidine/phosphomethylpyrimidine kinase: thiD (L63ED372_02197).
- Thiamin monophosphate => Thiamin diphosphate. ATP + Thiamin monophosphate <=> ADP + Thiamin diphosphate (R00617, EC 2.7.4.16). Catalysed by thiamine-monophosphate kinase: thiL (L63ED372_03098).
- Demethylmenaquinol => Menaquinol. Demethylmenaquinol + S-Adenosyl-L-methionine <=> Menaquinol + S-Adenosyl-L-homocysteine (R09736, EC 2.1.1.163). Catalysed by demethylmenaquinone methyltransferase / 2-methoxy-6-polyprenyl-1,4-benzoquinol methylase: ubiE.
- Cob(II)yrinate a,c diamide => Adenosyl cobyrinate a,c diamide. 2 ATP + 2 Cob(II)yrinate a,c diamide + [Reduced NADPH---hemoprotein reductase] <=> 2 Triphosphate + 2 Adenosyl cobyrinate a,c diamide + [Oxidized NADPH---hemoprotein reductase] (R12184, EC 2.5.1.17). Catalysed by cob(I)alamin adenosyltransferase: yvqK (L63ED372_02985).
- Adenosyl cobyrinate hexaamide => Adenosyl cobinamide. ATP + Adenosyl cobyrinate hexaamide + (R)-1-Aminopropan-2-ol <=> ADP + Orthophosphate + Adenosyl cobinamide (R07302, EC 6.3.1.10). Catalysed by adenosylcobinamide-phosphate synthase: cbiB (L63ED372_01872).
- Adenosyl cobyrinate hexaamide => Adenosyl cobinamide phosphate. Adenosyl cobyrinate hexaamide + D-1-Aminopropan-2-ol O-phosphate + ATP <=> Adenosyl cobinamide phosphate + ADP + Orthophosphate (R06529, EC 6.3.1.10). Catalysed by adenosylcobinamide-phosphate synthase: cbiB.
- Coproporphyrin III => Fe-coproporphyrin III. Fe-coproporphyrin III + 2 H+ <=> Coproporphyrin III + Fe2+ (R11329, EC 4.99.1.9). Catalysed by protoporphyrin/coproporphyrin ferrochelatase: hemH.
- D-Glucose 1-phosphate => UDP-glucose. UTP + D-Glucose 1-phosphate <=> Diphosphate + UDP-glucose (R00289, EC 2.7.7.9). Catalysed by UTP--glucose-1-phosphate uridylyltransferase: gtaB (L63ED372_02363).
- UDP-glucose => UDP-glucuronate. UDP-glucose + H2O + 2 NAD+ <=> UDP-glucuronate + 2 NADH + 2 H+ (R00286, EC 1.1.1.22). Catalysed by UDPglucose 6-dehydrogenase: tuaD (L63ED372_02097).
- 2-Dehydropantoate => (R)-Pantoate. (R)-Pantoate + NADP+ <=> 2-Dehydropantoate + NADPH + H+ (R02472, EC 1.1.1.169). Catalysed by 2-dehydropantoate 2-reductase: panE (L63ED372_02773).
- L-Valine <=> 3-Methyl-2-oxobutanoic acid. L-Valine + 2-Oxoglutarate <=> 3-Methyl-2-oxobutanoic acid + L-Glutamate (R01214, EC 2.6.1.42). Catalysed by branched-chain amino acid aminotransferase: ilvE (L63ED372_02784).
- 3-Aminopropanal => beta-Alanine. 3-Aminopropanal + NAD+ + H2O <=> beta-Alanine + NADH + H+ (R00904, EC 1.2.1.3). Catalysed by aldehyde dehydrogenase (NAD+): puuC_2 (L63ED372_02015).
- Phylloquinone => Phylloquinol. Phylloquinone + NADH + H+ <=> Phylloquinol + NAD+ (R03816, EC 1.6.5.2). Catalysed by NAD(P)H dehydrogenase (quinone): pnpB (L63ED372_01576).
- Heme => Heme O. Heme + H2O + trans,trans-Farnesyl diphosphate <=> Heme O + Diphosphate (R07411, EC 2.5.1.141). Catalysed by heme o synthase: ctaB (L63ED372_02421).
- Heme O => Heme A. Heme O + H2O + 2 Acceptor <=> Heme A + 2 Reduced acceptor (R07412, EC 1.17.99.9). Catalysed by heme a synthase: ctaA (L63ED372_02422).
- GTP => 7,8-Dihydroneopterin 3'-triphosphate. GTP + H2O <=> 7,8-Dihydroneopterin 3'-triphosphate + Formate (R00424, EC 3.5.4.16). Catalysed by GTP cyclohydrolase IA: folE.
- Menaquinone => Menaquinol. Menaquinone + H+ + NADH <=> Menaquinol + NAD+ (R02964, EC 1.6.5.2). Catalysed by NAD(P)H dehydrogenase (quinone): pnpB.
- NAD+ => NADP+. ATP + NAD+ <=> ADP + NADP+ (R00104, EC 2.7.1.23). Catalysed by NAD+ kinase: ppnK (L63ED372_00381).
- Dihydrofolate <=> Folate. Dihydrofolate + NAD+ <=> Folate + NADH + H+ (R02235, EC 1.5.1.3). Catalysed by dihydrofolate reductase: folA.
- Folate => Tetrahydrofolate. Tetrahydrofolate + 2 NAD+ <=> Folate + 2 NADH + 2 H+ (R00937, EC 1.5.1.3). Catalysed by dihydrofolate reductase: folA.
- Tetrahydrofolate <=> THF-L-glutamate. ATP + Tetrahydrofolate + L-Glutamate <=> ADP + Orthophosphate + THF-L-glutamate (R00942, EC 6.3.2.17). Catalysed by dihydrofolate synthase / folylpolyglutamate synthase: folC.
- Folate => Tetrahydrofolate. Tetrahydrofolate + 2 NADP+ <=> Folate + 2 NADPH + 2 H+ (R00940, EC 1.5.1.3). Catalysed by dihydrofolate reductase: folA.
- Dihydrofolate <=> Folate. Dihydrofolate + NADP+ <=> Folate + NADPH + H+ (R02236, EC 1.5.1.3). Catalysed by dihydrofolate reductase: folA.
- 4-Amino-5-hydroxymethyl-2-methylpyrimidine => 4-Amino-2-methyl-5-(phosphooxymethyl)pyrimidine. ATP + 4-Amino-5-hydroxymethyl-2-methylpyrimidine <=> ADP + 4-Amino-2-methyl-5-(phosphooxymethyl)pyrimidine (R03471, EC 2.7.1.49). Catalysed by hydroxymethylpyrimidine/phosphomethylpyrimidine kinase: thiD.
- Enzyme N6-(dihydrolipoyl)lysine <=> Enzyme N6-(lipoyl)lysine. Enzyme N6-(dihydrolipoyl)lysine + NAD+ <=> Enzyme N6-(lipoyl)lysine + NADH + H+ (R07618, EC 1.8.1.4). Catalysed by dihydrolipoyl dehydrogenase: lpdA (L63ED372_01196), lpd (L63ED372_01242).
- L-Methionine => S-Adenosyl-L-methionine. Orthophosphate + Diphosphate + S-Adenosyl-L-methionine <=> ATP + L-Methionine + H2O (R00177, EC 2.5.1.6). Catalysed by S-adenosylmethionine synthetase: metK (L63ED372_00860).
- Nicotinate => Nicotinate D-ribonucleotide. Nicotinate D-ribonucleotide + Diphosphate + ADP + Orthophosphate <=> Nicotinate + 5-Phospho-alpha-D-ribose 1-diphosphate + ATP + H2O + H+ (R01724, EC 6.3.4.21). Catalysed by nicotinate phosphoribosyltransferase: pncB2 (L63ED372_01079).
- Cob(I)alamin => Cobamide coenzyme. ATP + Cob(I)alamin <=> Triphosphate + Cobamide coenzyme (R01492, EC 2.5.1.17). Catalysed by cob(I)alamin adenosyltransferase: yvqK.
- 3-(4-Hydroxyphenyl)pyruvate => Homogentisate. 3-(4-Hydroxyphenyl)pyruvate + Oxygen <=> Homogentisate + CO2 (R02521, EC 1.13.11.27). Catalysed by 4-hydroxyphenylpyruvate dioxygenase: hpd_1 (L63ED372_01156), hpd_2 (L63ED372_02913).
- L-Cysteine => [Enzyme]-S-sulfanylcysteine. [Enzyme]-cysteine + L-Cysteine <=> [Enzyme]-S-sulfanylcysteine + L-Alanine (R07460, EC 2.8.1.7). Catalysed by cysteine desulfurase: iscS (L63ED372_01977).
- 7,8-Dihydrobiopterin => Tetrahydrobiopterin. Tetrahydrobiopterin + NADP+ <=> 7,8-Dihydrobiopterin + NADPH + H+ (R11765, EC 1.5.1.3). Catalysed by dihydrofolate reductase: folA.
- THF-polyglutamate <=> THF-polyglutamate. ATP + THF-polyglutamate(n) + L-Glutamate <=> ADP + Orthophosphate + THF-polyglutamate(n+1) (R04241, EC 6.3.2.17). Catalysed by dihydrofolate synthase / folylpolyglutamate synthase: folC.

## Modules complete in this genome
- Riboflavin biosynthesis, plants and bacteria, GTP => riboflavin/FMN/FAD (M00125)
- Tetrahydrofolate biosynthesis, GTP => THF (M00126)
- Adenine ribonucleotide biosynthesis, IMP => ADP,ATP (M00049)
- Pyrimidine ribonucleotide biosynthesis, UMP => UDP/UTP,CDP/CTP (M00052)
- Glutathione biosynthesis, glutamate => glutathione (M00118)
- Coenzyme A biosynthesis, pantothenate => CoA (M00120)
- Heme biosynthesis, plants and bacteria, glutamate => heme (M00121)
- Lipoic acid biosynthesis, plants and bacteria, octanoyl-ACP => dihydrolipoyl-E2/H (M00881)
- Molybdenum cofactor biosynthesis, GTP => molybdenum cofactor (M00880)
